Retinol metabolism in Salmonella enterica subsp. arizonae serovar 62:z4,z23:- str. RSK2980
Subsystem of Path2Models BMID000000141069, a genome-scale metabolic model of Salmonella enterica subsp. arizonae serovar 62:z4,z23:- str. RSK2980. It holds 2 reactions and 3 genes.
The model assigns no subsystems; reactions are grouped by the KEGG pathway of their KEGG reaction, so a group may be only a fragment of its pathway. Arrows are two-way because the pipeline did not curate directions.

reaction | equation | compartment | EC | gene rule | PMID
retinol:NAD+ oxidoreductase | H(+) + NADH(2-) + retinal ⇌ all-trans-retinol + NAD(+) | intracellular | 1.1.1.1, 1.1.1.105 | SARI_01356 or SARI_01402 or SARI_03603 | -
retinol: NADP+ oxidoreductase | H(+) + retinal + NADPH ⇌ all-trans-retinol + NADP(+) | intracellular | 1.1.1.-, 1.1.1.105, 1.1.1.300 | SARI_01356 or SARI_01402 or SARI_03603 | -

Genes: SARI_01356, SARI_01402, SARI_03603